Transport, extracellular in Helicobacter typhlonius
Subsystem of KBase model GCF_001460635.1, a genome-scale metabolic model of Helicobacter typhlonius. It holds 3 reactions and 3 genes.
The model file names no subsystems; reactions are grouped by the subsystem or pathway that their identifiers have in BiGG, VMH, KEGG or MetaCyc, so a group may be only a fragment of its pathway.

1. L-lactate reversible transport via proton symport
   H+ [extracellular space] + L-Lactate [extracellular space] ⇌ H+ [cytosol] + L-Lactate [cytosol]
   Genes: BN2458_RS01725 and BN2458_RS01760

2. phosphate transport in/out via three Na+ symporter, EC 2.A.58.-.-
   Phosphate [extracellular space] + 3 Na+ [extracellular space] ⇌ Phosphate [cytosol] + 3 Na+ [cytosol]
   Genes: BN2458_RS01775

3. calcium transport in/out via proton antiporter, EC 2.A.19.-.-
   Ca2+ [extracellular space] + H+ [cytosol] → Ca2+ [cytosol] + H+ [extracellular space]

Genes: BN2458_RS01725, BN2458_RS01760, BN2458_RS01775